Butanoate metabolism in Streptococcus pneumoniae GA49138
Subsystem of AGORA2 Streptococcus pneumoniae GA49138, a genome-scale metabolic model of Streptococcus pneumoniae GA49138, version 2.01. It holds 4 reactions and 6 genes.

reaction | equation | compartment | EC | gene rule | PMID
acetolactate decarboxylase | (S)-2-Acetolactate + H+ -> (R)-Acetoin + CO2 | cytosol | 4.1.1.5 | SPAR110_RS09495 | -
acetoin dehydrogenase complex | (R)-Acetoin + CoA + NAD+ <-> Acetaldehyde + Acetyl-CoA + H+ + NADH | cytosol | 2.3.1.190 | SPAR110_RS07865 and SPAR110_RS07875 and SPAR110_RS07860 and SPAR110_RS07870 | -
R R butanediol dehydrogenase | R R 2 3 Butanediol + NAD+ <-> (R)-Acetoin + H+ + NADH | cytosol | 1.1.1.4 | SPAR110_RS05220 | -
(S,S)-Butane-2,3-diol:NAD+ oxidoreductase | (S,S)-2,3-Butanediol + NAD+ <-> (S)-Acetoin + H+ + NADH | cytosol | 1.1.1.76 | SPAR110_RS05220 | -

Genes: SPAR110_RS09495, SPAR110_RS07865, SPAR110_RS07875, SPAR110_RS07860, SPAR110_RS07870, SPAR110_RS05220